Methylophilus (asaldivar93/cobra): genome-scale metabolic model of an organism or community that the file does not name
File Meus.xml in the GitHub repository asaldivar93/cobra.

The model has 1352 reactions, 1220 metabolites and 2840 genes. Metabolites by compartment: cytosol 1073, extracellular 96, periplasm 47, intramembrane 4.
The model file names no subsystems; reactions are grouped by the subsystem or pathway that their identifiers have in BiGG, VMH, KEGG or MetaCyc, so a group may be only a fragment of its pathway.

Subsystems (reactions, genes):
- Reactions with no subsystem: 1122, 2573
- Transport: 123, 275
- Exchange and demand reactions: 107, 0

Biomass reaction _BIOMASS_Meus: 0.73224 Amino_Acids + 0.73224 FAME + 0.73224 Phospholipids + 0.73224 Intracellular_Metabolites + 0.73224 Cofactors + 0.73224 Peptidoglycan + 0.73224 RNA + 0.73224 DNA + 0.73224 Ectoine + 0.73224 Carbohydrates + 0.0063 ATP + 0.0063 H2O + 0.001 Nicotinamide adenine dinucleotide phosphate - reduced + 0.002 Nicotinamide adenine dinucleotide - reduced => biomass + 0.0063 ADP + 0.0063 Phosphate + 0.00772769 PROTON cy + 0.001 Nicotinamide adenine dinucleotide phosphate + 0.002 Nicotinamide adenine dinucleotide